Path2Models BMID000000140612: Bisphenol degradation
Organism: Rhodobacter sphaeroides (strain ATCC 17023 / 2.4.1 / NCIB 8253 / DSM 158)
4 reactions and 9 genes.
The model assigns no subsystems; reactions are grouped by the KEGG pathway of their KEGG reaction, so a group may be only a fragment of its pathway. Arrows are two-way because the pipeline did not curate directions.

reaction | equation | compartment | EC | gene rule | PMID
R09105 | H(+) + 4-hydroxybenzoate + hydroquinone <-> 4-Hydroxyphenyl-4-hydroxybenzoate + H2O | intracellular | 3.1.1.- | RSP_3675 | -
R06884 | H2O + 2,2-bis(4-hydroxyphenyl)-1-propanol + NAD(+) <-> H(+) + NADH(2-) + bisphenol A + dioxygen | intracellular | 1.14.13.- | RSP_2607 | -
R06891 | H(+) + NADH(2-) + 4'-hydroxyacetophenone <-> 4-(1-hydroxyethyl)phenol + NAD(+) | intracellular | 1.1.1.- | RSP_1475 or RSP_1781 or RSP_2039 or RSP_2313 or RSP_2317 or RSP_2661 or RSP_3072 | -
R06890 | H2O + NADP(+) + 4-(1-hydroxyethyl)phenol <-> H(+) + dioxygen + NADPH + 4-ethylphenol | intracellular | 1.14.13.- | RSP_2607 | -